Cysteine and methionine metabolism in Staphylococcus aureus subsp. aureus 6850
Subsystem of 1392476.3 (emmamglass/PATHGENN), a genome-scale metabolic model of Staphylococcus aureus subsp. aureus 6850. It holds 24 reactions and 26 genes.
The model file names no subsystems; reactions are grouped by the subsystem or pathway that their identifiers have in BiGG, VMH, KEGG or MetaCyc, so a group may be only a fragment of its pathway.
Identifiers like suf:SARLGA251_03200 are KEGG genes, often of other species, which seem to stand in for this genome's matching genes.

1. L-Cystine L-Cysteine-Lyase (Deaminating), EC 4.4.1.1, 4.4.1.8
   L-Cystine + H2O <-> Thiocysteine + NH3 + Pyruvate  (cytosol)
   Genes: suf:SARLGA251_03200 or fia:NA23_01565 or saue:RSAU_000393

2. 3-Mercaptolactate:NAD+ oxidoreductase, EC 1.1.1.27
   3-Mercaptolactate + NAD <-> Mercaptopyruvate + NADH + H+  (cytosol)
   Genes: saue:RSAU_000186 or sam:MW2521

3. CGT, EC 2.6.1.1, 2.6.1.3
   L-Glutamate + Mercaptopyruvate <-> 2-Oxoglutarate + L-Cysteine  (cytosol)
   Genes: tphg:FUT81_09625

4. 2-keto-4-methylthiobutyrate transamination, EC 2.6.1.5, 2.6.1.57
   4-methylthio 2-oxobutyrate + L-Glutamate <-> 2-Oxoglutarate + L-Methionine  (cytosol)
   Genes: mdv:C5Q96_00430 or saue:RSAU_002401

5. L-Cysteate:2-oxoglutarate aminotransferase, EC 2.6.1.1
   L-Cysteate + 2-Oxoglutarate <-> 3-Sulfopyruvate + L-Glutamate  (cytosol)
   Genes: tphg:FUT81_09625

6. 3-Sulfino-L-Alanine:2-Oxoglutarate Aminotransferase, EC 2.6.1.1
   3-Sulfinoalanine + 2-Oxoglutarate <-> 3-Sulfinopyruvate + L-Glutamate  (cytosol)
   Genes: tphg:FUT81_09625

7. Methionine Adenosyltransferase, EC 2.5.1.6
   H2O + ATP + L-Methionine -> Phosphate + PPi + S-Adenosyl-L-methionine + H+  (cytosol)
   Genes: sam:MW1728

8. DNA (cytosine-5-)-methyltransferase, EC 2.1.1.37
   DNA cytosine + S-Adenosyl-L-methionine <-> DNA 5-methylcytosine + S-Adenosyl-homocysteine + H+  (cytosol)
   Genes: ank:AnaeK_3948

9. S-Adenosyl-L-homocysteine homocysteinylribohydrolase, EC 3.2.2.9
   H2O + S-Adenosyl-homocysteine <-> S-Ribosylhomocysteine + Adenine  (cytosol)
   Genes: suu:M013TW_1613

10. 5'-methylthioadenosine nucleosidase, EC 3.2.2.16, 3.2.2.9
   5-Methylthioadenosine + H2O <-> 5-Methylthio-D-ribose + Adenine  (cytosol)
   Genes: suu:M013TW_1613

11. S-(5-deoxy-D-ribos-5-yl)-L-homocysteine homocysteine-lyase[(4S)-4,5-dihydroxypentan-2,3-dione-forming], EC 4.4.1.21
   S-Ribosylhomocysteine -> N-(3-Oxododecanoyl)homoserine lactone + Homocysteine  (cytosol)
   Genes: sau:SA1936

12. 5-Methyltetrahydropteroyltriglutamate---Homocysteine S-Methyltransferase, EC 2.1.1.14
   5-Methyltetrahydropteroyltri-L-glutamate + Homocysteine -> Tetrahydropteroyltri-L-glutamate + L-Methionine  (cytosol)
   Genes: saue:RSAU_000301

13. 5-Methyltetrahydrofolate:L-homocysteine S-methyltransferase, EC 2.1.1.13
   5-Methyltetrahydrofolate + Homocysteine <-> L-Methionine + Tetrahydrofolate  (cytosol)
   Genes: sagr:SAIL_20510 or daa:AKL17_2636

14. L-methionine:oxidized-thioredoxin S-oxidoreductase, EC 1.8.4.13, 1.8.4.14
   H2O + L-Methionine + trdox <-> L-Methionine S-oxide + trdrd  (cytosol)
   Genes: saue:RSAU_001575

15. L-Cysteine Hydrogen-Sulfide-Lyase (Deaminating; Pyruvate-Forming), EC 4.1.99.1, 4.4.1.1, 4.4.1.28
   L-Cysteine + H2O -> H2S + NH3 + Pyruvate + H+  (cytosol)
   Genes: suf:SARLGA251_03200 or fia:NA23_01565 or saue:RSAU_000393

16. Cysteine Synthase, EC 2.5.1.47, 2.5.1.65
   H2S + O-Acetyl-L-serine -> Acetate + L-Cysteine  (cytosol)
   Genes: sesp:BN6_39490 or sau:SA0471 or ldl:LBU_1136

17. O-Acetyl-L-Homoserine Succinate-Lyase (Adding Cysteine), EC 2.5.1.48
   O-Acetyl-L-homoserine + L-Cysteine -> Acetate + H+ + Cystathionine  (cytosol)
   Genes: sau:SA0347

18. O-Succinylhomoserine (Thiol)-Lyase, EC 2.5.1.48, 4.2.99.9
   L-Cysteine + O-Succinyl-L-homoserine -> Succinate + H+ + (2R)-2-azaniumyl-4-{[(2R)-2-azaniumyl-2-carboxylatoethyl]sulfanyl}butanoate  (cytosol)
   Genes: sau:SA0347

19. Beta-cystathionase, EC 4.4.1.8
   (2R)-2-azaniumyl-4-{[(2R)-2-azaniumyl-2-carboxylatoethyl]sulfanyl}butanoate + H2O -> Homocysteine + NH3 + Pyruvate  (cytosol)
   Genes: suf:SARLGA251_03200 or fia:NA23_01565

20. Serine Acetyltransferase, EC 2.3.1.30
   Acetyl-CoA + L-Serine <-> O-Acetyl-L-serine + CoA  (cytosol)
   Genes: cnr:EB819_08515 or sau:SA0487 or mem:Memar_0453

21. L-Serine hydro-lyase (deaminating), EC 4.3.1.17
   L-Serine <-> Dehydroalanine + H2O  (cytosol)
   Genes: sau:SA2318 or suu:M013TW_2503

22. Homoserine O-Succinyltransferase, EC 2.3.1.46
   Succinyl-CoA + L-Homoserine -> CoA + O-Succinyl-L-homoserine  (cytosol)
   Genes: suu:M013TW_0013

23. METBALT-RXN, EC 2.5.1.48, 4.3.1.-
   O-Succinyl-L-homoserine + H2O -> NH3 + Succinate + H+ + 2-Oxobutyrate  (cytosol)
   Genes: sau:SA0347

24. Acetyl-CoA:L-homoserine O-acetyltransferase, EC 2.3.1.31
   Acetyl-CoA + L-Homoserine -> CoA + O-Acetyl-L-homoserine  (cytosol)
   Genes: suu:M013TW_0013